B_producta (DriesClose/Validation-PaRMMoSaHN): cyanide degradation
Organism: an organism or community that the file does not name
3 reactions and 1 gene.

- HCN + Cysteine <=> H+ + H2S + L-3-Cyanoalanine in the cytosol. Cysteine hydrogen-sulfide-lyase (adding HCN) (EC 4.4.1.9), encoded by OCPOBL_17440.
- L-Cysteine + HCN => H+ + H2S + L-3-Cyanoalanine in the cytosol. L-cysteine hydrogen-sulfide-lyase (adding HCN) (EC 4.4.1.9), encoded by OCPOBL_17440.
- HCN + D-Cysteine => H+ + H2S + L-3-Cyanoalanine in the cytosol. Cysteine hydrogen-sulfide-lyase (adding HCN) (EC 4.4.1.9), encoded by OCPOBL_17440.